Cofactor and Prosthetic Group Biosynthesis in an organism or community that the file does not name
Subsystem of SRR9205994.asm1 (Gibbons-Lab/2021_microbiome_course_data), a genome-scale metabolic model of an organism or community that the file does not name. It holds 124 reactions and 103 genes.
The model file names no subsystems; reactions are grouped by the subsystem or pathway that their identifiers have in BiGG, VMH, KEGG or MetaCyc, so a group may be only a fragment of its pathway.

reaction | equation | compartment | EC | gene rule | PMID
4HTHRK: 4-Hydroxy-L-threonine kinase | 4-Hydroxy-L-threonine + ATP => ADP + H+ + O-Phospho-4-hydroxy-L-threonine | cytosol | 2.7.1 | - | -
OHPBAT: O-Phospho-4-hydroxy-L-threonine:2-oxoglutarate aminotransferase | L-Glutamate + 2-Oxo-3-hydroxy-4-phosphobutanoate <=> 2-Oxoglutarate + O-Phospho-4-hydroxy-L-threonine | cytosol | 2.6.1.52 | k141_37_132 | -
OXGDC2: 2-oxoglutarate decarboxylase | 2-Oxoglutarate + H+ + Thiamine diphosphate => CO2 + Succinate semialdehyde-thiamin diphosphate anion | cytosol | 4.1.1.71 | k141_98_378 | -
SHCHCS2: 2-succinyl-6-hydroxy-2,4-cyclohexadiene 1-carboxylate synthase | Isochorismate + Succinate semialdehyde-thiamin diphosphate anion => 2-Succinyl-6-hydroxy-2,4-cyclohexadiene-1-carboxylate + Pyruvate + Thiamine diphosphate | cytosol | - | k141_98_378 | -
SUCBZS: O-succinylbenzoate-CoA synthase | 2-Succinyl-6-hydroxy-2,4-cyclohexadiene-1-carboxylate => H2O + O-Succinylbenzoate | cytosol | 4.2.1.113 | - | -
SUCBZL: O-succinylbenzoate-CoA ligase | ATP + CoA + O-Succinylbenzoate => AMP + Diphosphate + O-Succinylbenzoyl-CoA | cytosol | 6.2.1.26 | k141_99_13 | -
DHNCOAS: 1,4-dihydroxy-2-napthoyl-CoA synthase | H+ + O-Succinylbenzoyl-CoA => 1,4-dihydroxy-2-napthoyl-CoA + H2O | cytosol | - | k141_3_243 | -
DHNCOAT: 1,4-dihydroxy-2-napthoyl-CoA thioesterase | 1,4-dihydroxy-2-napthoyl-CoA + H2O => CoA + 1,4-Dihydroxy-2-naphthoate + H+ | cytosol | - | - | -
DHNAOT4: 1,4-dihydroxy-2-naphthoate octaprenyltransferase | 1,4-Dihydroxy-2-naphthoate + H+ + All-trans-Octaprenyl diphosphate => 2-Demethylmenaquinol 8 + CO2 + Diphosphate | cytosol | 2.5.1.74 | k141_111_232 | -
AMMQLT8: S-adenosylmethione:2-demthylmenaquinole methyltransferase (menaquinone 8) | 2-Demethylmenaquinol 8 + S-Adenosyl-L-methionine => S-Adenosyl-L-homocysteine + H+ + Menaquinol 8 | cytosol | 2.1.1.163 | k141_40_12 | -
NPHS: Naphthoate synthase | O-Succinylbenzoyl-CoA => CoA + 1,4-Dihydroxy-2-naphthoate | cytosol | 4.1.3.36 | k141_3_243 | -
DXPS: 1-deoxy-D-xylulose 5-phosphate synthase | Glyceraldehyde 3-phosphate + H+ + Pyruvate => CO2 + 1-deoxy-D-xylulose 5-phosphate | cytosol | 2.2.1.7 | k141_3_267 | -
DXPRIi: 1-deoxy-D-xylulose reductoisomerase | 1-deoxy-D-xylulose 5-phosphate + H+ + NADPH => 2-C-methyl-D-erythritol 4-phosphate + NADP+ | cytosol | 1.1.1.267 | k141_98_13 | -
MEPCT: 2-C-methyl-D-erythritol 4-phosphate cytidylyltransferase | 2-C-methyl-D-erythritol 4-phosphate + CTP + H+ => 4-(cytidine 5'-diphospho)-2-C-methyl-D-erythritol + Diphosphate | cytosol | 2.7.7.60 | k141_40_37 | -
CDPMEK: 4-(cytidine 5'-diphospho)-2-C-methyl-D-erythritol kinase | 4-(cytidine 5'-diphospho)-2-C-methyl-D-erythritol + ATP => 2-phospho-4-(cytidine 5'-diphospho)-2-C-methyl-D-erythritol + ADP + H+ | cytosol | 2.7.1.148 | k141_26_55 | -
MECDPS: 2-C-methyl-D-erythritol 2,4-cyclodiphosphate synthase | 2-phospho-4-(cytidine 5'-diphospho)-2-C-methyl-D-erythritol => 2-C-methyl-D-erythritol 2,4-cyclodiphosphate + CMP | cytosol | 4.6.1.12 | k141_48_42 | -
MECDPDH2: 2C-methyl-D-erythritol 2,4 cyclodiphosphate dehydratase | 2-C-methyl-D-erythritol 2,4-cyclodiphosphate + NADH => 1-hydroxy-2-methyl-2-(E)-butenyl 4-diphosphate + H2O + NAD+ | cytosol | - | k141_94_33 | -
DMPPS: 1-hydroxy-2-methyl-2-(E)-butenyl 4-diphosphate reductase (dmpp) | 1-hydroxy-2-methyl-2-(E)-butenyl 4-diphosphate + H+ + NADH => Dimethylallyl diphosphate + H2O + NAD+ | cytosol | 1.17.1.2 | k141_101_67 or k141_111_78 | -
DMATT: Dimethylallyltranstransferase | Dimethylallyl diphosphate + Isopentenyl diphosphate => Geranyl diphosphate + Diphosphate | cytosol | 2.5.1.1 | k141_111_128 or k141_48_21 | -
GRTT: Geranyltranstransferase | Geranyl diphosphate + Isopentenyl diphosphate => Farnesyl diphosphate + Diphosphate | cytosol | 2.5.1.10 | k141_111_128 or k141_26_53 or k141_48_21 | -
OCTDPS: Octaprenyl pyrophosphate synthase | Farnesyl diphosphate + 5 Isopentenyl diphosphate => All-trans-Octaprenyl diphosphate + 5 Diphosphate | cytosol | 2.5.1.90 | k141_111_128 | -
UDCPDPS: Undecaprenyl diphosphate synthase | Farnesyl diphosphate + 8 Isopentenyl diphosphate + H+ => 8 Diphosphate + Undecaprenyl diphosphate | cytosol | 2.5.1.31 | k141_26_53 or (k141_111_128 and k141_26_53) | -
IPDPS: 1-hydroxy-2-methyl-2-(E)-butenyl 4-diphosphate reductase (ipdp) | 1-hydroxy-2-methyl-2-(E)-butenyl 4-diphosphate + H+ + NADH => H2O + Isopentenyl diphosphate + NAD+ | cytosol | 1.17.1.2 | k141_101_67 or k141_111_78 | -
PDX5PS: Pyridoxine 5'-phosphate synthase | 1-deoxy-D-xylulose 5-phosphate + NAD+ + O-Phospho-4-hydroxy-L-threonine => CO2 + 2 H2O + H+ + NADH + Pyridoxine 5'-phosphate + Phosphate | cytosol | - | k141_111_249 or k141_26_67 or (k141_111_249 and k141_26_67) | -
PDX5POi: Pyridoxine 5'-phosphate oxidase | O2 + Pyridoxine 5'-phosphate => Hydrogen peroxide + Pyridoxal 5'-phosphate | cytosol | 1.4.3.5 | k141_48_23 | -
ALATA_D2: D-alanine transaminase | D-Alanine + Pyridoxal 5'-phosphate => Pyridoxamine 5'-phosphate + Pyruvate | cytosol | - | k141_111_94 | -
PYAM5PO: Pyridoxamine 5'-phosphate oxidase | H2O + O2 + Pyridoxamine 5'-phosphate => Hydrogen peroxide + Ammonium + Pyridoxal 5'-phosphate | cytosol | 1.4.3.5 | k141_48_23 | -
ALATA_L2: Alanine transaminase | L-Alanine + Pyridoxal 5'-phosphate => Pyridoxamine 5'-phosphate + Pyruvate | cytosol | - | k141_111_94 | -
PYDXPP: Pyridoxal 5-phosphate phosphatase | H2O + Pyridoxal 5'-phosphate => Phosphate + Pyridoxal | cytosol | 3.1.3.74 | k141_111_178 | -
PDXPP: Pyridoxine 5-phosphate phosphatase | H2O + Pyridoxine 5'-phosphate => Phosphate + Pyridoxine | cytosol | 3.1.3.74 | k141_111_178 | -
THZPSN: Thiazole phosphate synthesis | ATP + L-Cysteine + 1-deoxy-D-xylulose 5-phosphate + L-Tyrosine => 4-Hydroxy-benzyl alcohol + 4-Methyl-5-(2-phosphoethyl)-thiazole + L-Alanine + AMP + CO2 + H2O + H+ + Diphosphate | cytosol | - | k141_37_10 or k141_37_145 or k141_3_70 or k141_58_80 or (k141_37_145 and k141_3_70) or (k141_101_15 and k141_37_145 and k141_3_70) | -
TMPPP: Thiamine-phosphate diphosphorylase | 2-Methyl-4-amino-5-hydroxymethylpyrimidine diphosphate + 4-Methyl-5-(2-phosphoethyl)-thiazole + H+ => Diphosphate + Thiamin monophosphate | cytosol | 2.5.1.3 | k141_98_278 or k141_98_279 | -
TMPK: Thiamine-phosphate kinase | ATP + Thiamin monophosphate => ADP + Thiamine diphosphate | cytosol | 2.7.4.16 | k141_37_10 or k141_98_156 | -
TDP: Thiamin pyrophosphatase | H2O + Thiamine diphosphate => H+ + Phosphate + Thiamin monophosphate | cytosol | 3.6.1.-, 3.6.1.15 | k141_32_22 | -
AOXSr: 8-amino-7-oxononanoate synthase | L-Alanine + H+ + Pimeloyl-CoA <=> 8-Amino-7-oxononanoate + CO2 + CoA | cytosol | 2.3.1.47 | k141_40_81 or k141_94_28 | -
AMAOTr: Adenosylmethionine-8-amino-7-oxononanoate transaminase | 8-Amino-7-oxononanoate + S-Adenosyl-L-methionine <=> S-Adenosyl-4-methylthio-2-oxobutanoate + 7,8-Diaminononanoate | cytosol | 2.6.1.62 | k141_3_100 | -
DBTS: Dethiobiotin synthase | ATP + CO2 + 7,8-Diaminononanoate => ADP + Dethiobiotin + 3 H+ + Phosphate | cytosol | 6.3.3.3 | k141_3_196 | -
BTS2: Biotin synthase (ala-L producing) | L-Cysteine + Dethiobiotin <=> L-Alanine + Biotin + 2 H+ | cytosol | - | k141_3_101 | -
BTS3r: Biotin synthase | Dethiobiotin + 2 Sulfur <=> Biotin + Hydrogen sulfide | cytosol | 2.8.1.6 | k141_3_101 | -
BTS4: Biotin synthase | S-Adenosyl-L-methionine + Dethiobiotin + Sulfur => Biotin + 5'-Deoxyadenosine + H+ + L-Methionine | cytosol | 2.8.1.6 | k141_3_101 | -
5DOAN: 5'-deoxyadenosine nuclosidase | 5'-Deoxyadenosine + H2O => 5'-deoxyribose + Adenine | cytosol | - | - | -
DTBTST | 2 S-Adenosyl-L-methionine + Dethiobiotin + Sulfur => Biotin + 2 5'-Deoxyadenosine + 2 L-Methionine | cytosol | - | k141_3_101 | -
SEPHCHCS: 2-succinyl-5-enolpyruvyl-6-hydroxy-3-cyclohexene-1-carboxylate synthase | 2-Oxoglutarate + H+ + Isochorismate => 2-succinyl-5-enolpyruvyl-6-hydroxy-3-cyclohexene-1-carboxylate + CO2 | cytosol | 2.2.1.9 | k141_98_378 | -
SHCHCS3: 2-succinyl-6-hydroxy-2,4-cyclohexadiene 1-carboxylate synthase | 2-succinyl-5-enolpyruvyl-6-hydroxy-3-cyclohexene-1-carboxylate => 2-Succinyl-6-hydroxy-2,4-cyclohexadiene-1-carboxylate + Pyruvate | cytosol | 4.2.99.20 | k141_98_378 | -
ADCS: 4-amino-4-deoxychorismate synthase | Chorismate + L-Glutamine => 4-amino-4-deoxychorismate + L-Glutamate | cytosol | 2.6.1.85 | k141_111_197 or k141_98_219 or (k141_111_196 and k141_111_197) or (k141_111_197 and k141_98_219) | -
ADCL: 4-aminobenzoate synthase | 4-amino-4-deoxychorismate => 4-Aminobenzoate + H+ + Pyruvate | cytosol | 4.1.3.38 | k141_37_152 or k141_98_219 | -
DHPS2: Dihydropteroate synthase | 4-Aminobenzoate + 6-hydroxymethyl-dihydropterin pyrophosphate => Dihydropteroate + Diphosphate | cytosol | 2.5.1.15 | k141_94_35 | -
DHFS: Dihydrofolate synthase | ATP + Dihydropteroate + L-Glutamate => ADP + 7,8-Dihydrofolate + H+ + Phosphate | cytosol | 6.3.2.12, 6.3.2.17 | k141_32_62 | -
DHFR: Dihydrofolate reductase | 7,8-Dihydrofolate + H+ + NADPH <=> NADP+ + 5,6,7,8-Tetrahydrofolate | cytosol | 1.5.1.3 | k141_94_32 or k141_94_35 or k141_98_294 or k141_98_295 | -
GLUTRS: Glutamyl-tRNA synthetase | ATP + L-Glutamate + TRNA (Glu) => AMP + L-Glutamyl-tRNA(Glu) + Diphosphate | cytosol | 6.1.1.17, 6.1.1.24 | k141_3_174 or k141_98_160 | -
GLUTRR: Glutamyl-tRNA reductase | L-Glutamyl-tRNA(Glu) + H+ + NADPH => L-Glutamate 1-semialdehyde + NADP+ + TRNA (Glu) | cytosol | 1.2.1.70 | k141_40_95 | -
G1SAT: Glutamate-1-semialdehyde aminotransferase | L-Glutamate 1-semialdehyde <=> 5-Amino-4-oxopentanoate | cytosol | 5.4.3.8 | k141_3_178 | -
PPBNGS: Porphobilinogen synthase | 2 5-Amino-4-oxopentanoate => 2 H2O + H+ + Porphobilinogen | cytosol | 4.2.1.24 | k141_98_7 | -
HMBS: Hydroxymethylbilane synthase | H2O + 4 Porphobilinogen => Hydroxymethylbilane + 4 Ammonium | cytosol | 2.5.1.61, 4.3.1.8 | k141_40_94 | -
UPP3S: Uroporphyrinogen-III synthase | Hydroxymethylbilane => H2O + Uroporphyrinogen III | cytosol | 4.2.1.75 | k141_32_87 | -
UPP3MT: Uroporphyrinogen methyltransferase | 2 S-Adenosyl-L-methionine + Uroporphyrinogen III => 2 S-Adenosyl-L-homocysteine + Dihydrosirohydrochlorin + H+ | cytosol | 2.1.1.107 | k141_32_87 | -
SHCHD2: Sirohydrochlorin dehydrogenase (NAD) | Dihydrosirohydrochlorin + NAD+ => H+ + NADH + Sirohydrochlorin | cytosol | 1.3.1.76 | k141_32_87 | -
SHCHF: Sirohydrochlorin ferrochelatase | Fe2+ + Sirohydrochlorin => 3 H+ + Siroheme | cytosol | 4.99.1.4 | k141_32_87 | -
UPPDC1: Uroporphyrinogen decarboxylase (uroporphyrinogen III) | 4 H+ + Uroporphyrinogen III => 4 CO2 + Coproporphyrinogen III | cytosol | 4.1.1.37 | - | -
CPPPGO: Coproporphyrinogen oxidase (O2 required) | Coproporphyrinogen III + 2 H+ + O2 => 2 CO2 + 2 H2O + Protoporphyrinogen IX | cytosol | 1.3.3.3 | k141_98_386 | -
PPPGO: Protoporphyrinogen oxidase (aerobic) | 1.5 O2 + Protoporphyrinogen IX => 3 H2O + Protoporphyrin | cytosol | 1.3.3.4 | k141_40_7 | -
FCLT: Ferrochelatase | Fe2+ + Protoporphyrin => 2 H+ + Protoheme | cytosol | 4.99.1.1 | - | -
CPPPGO2: Oxygen Independent coproporphyrinogen-III oxidase | 2 S-Adenosyl-L-methionine + Coproporphyrinogen III => 2 CO2 + 2 5'-Deoxyadenosine + 2 L-Methionine + Protoporphyrinogen IX | cytosol | 1.3.98.3, 1.3.99.22 | k141_98_386 | -
ADOCBIK: Adenosyl cobinamide kinase | Adenosyl cobinamide + ATP => Adenosyl cobinamide phosphate + ADP + H+ | cytosol | 2.7.1.156 | k141_111_48 | -
AMMQT8_2: S-adenosylmethione:2-demethylmenaquinone methyltransferase | 2-Demethylmenaquinone 8 + S-Adenosyl-L-methionine => S-Adenosyl-L-homocysteine + H+ + Menaquinone 8 | cytosol | - | k141_40_12 | -
ASPO4: L-aspartate oxidase | L-Aspartate + Menaquinone 8 => H+ + Iminoaspartate + Menaquinol 8 | cytosol | - | k141_58_41 | -
QULNS: Quinolinate synthase | Dihydroxyacetone phosphate + Iminoaspartate => 2 H2O + Phosphate + Quinolinate | cytosol | 2.5.1.72 | k141_109_2 | -
NNDPR: Nicotinate-nucleotide diphosphorylase (carboxylating) | 2 H+ + 5-Phospho-alpha-D-ribose 1-diphosphate + Quinolinate => CO2 + Nicotinate D-ribonucleotide + Diphosphate | cytosol | 2.4.2.19 | k141_48_22 | -
AMPMS2: 4-amino-2-methyl-5-phosphomethylpyrimidine synthetase | 5-amino-1-(5-phospho-D-ribosyl)imidazole + H2O + NAD+ => 4-Amino-2-methyl-5-phosphomethylpyrimidine + 2 Formate + 3 H+ + NADH | cytosol | - | k141_98_115 | -
PMPK: Phosphomethylpyrimidine kinase | 4-Amino-2-methyl-5-phosphomethylpyrimidine + ATP => 2-Methyl-4-amino-5-hydroxymethylpyrimidine diphosphate + ADP | cytosol | 2.7.4.7 | k141_101_45 or k141_98_278 | -
2MAHMP: 2-Methyl-4-amino-5-hydroxymethylpyrimidine diphosphatase | 2-Methyl-4-amino-5-hydroxymethylpyrimidine diphosphate + H2O => 4-Amino-2-methyl-5-phosphomethylpyrimidine + H+ + Phosphate | cytosol | - | k141_111_178 | -
ASP1DC: Aspartate 1-decarboxylase | L-Aspartate + H+ => Beta-Alanine + CO2 | cytosol | 4.1.1.11, 4.1.1.15 | k141_37_177 or k141_3_222 | -
PANTS: Pantothenate synthase | Beta-Alanine + ATP + (R)-Pantoate => AMP + H+ + (R)-Pantothenate + Diphosphate | cytosol | 6.3.2.1 | k141_3_191 | -
PNTK: Pantothenate kinase | ATP + (R)-Pantothenate => D-4'-Phosphopantothenate + ADP + H+ | cytosol | 2.7.1.33 | k141_32_6 | -
PPNCL2: Phosphopantothenate-cysteine ligase | D-4'-Phosphopantothenate + CTP + L-Cysteine => N-((R)-4-Phosphopantothenoyl)-L-cysteine + CMP + H+ + Diphosphate | cytosol | 6.3.2.5 | k141_3_122 or k141_3_132 | -
PPCDC: Phosphopantothenoylcysteine decarboxylase | N-((R)-4-Phosphopantothenoyl)-L-cysteine + H+ => CO2 + Pantetheine 4'-phosphate | cytosol | 4.1.1.36 | k141_3_122 or k141_3_132 | -
PTPATi: Pantetheine-phosphate adenylyltransferase | ATP + H+ + Pantetheine 4'-phosphate => Dephospho-CoA + Diphosphate | cytosol | 2.7.7.3 | k141_98_14 or k141_98_22 | -
DPCOAK: Dephospho-CoA kinase | ATP + Dephospho-CoA => ADP + CoA + H+ | cytosol | 2.7.1.24 | - | -
ASPO3: L-aspartate oxidase | L-Aspartate + Ubiquinone-8 => H+ + Iminoaspartate + Ubiquinol-8 | cytosol | - | k141_58_41 | -
ASPO5: L-aspartate oxidase | L-Aspartate + Fumarate => H+ + Iminoaspartate + Succinate | cytosol | 1.5.99 | k141_58_41 | -
ASPO6: L-aspartate oxidase | L-Aspartate + O2 => Hydrogen peroxide + H+ + Iminoaspartate | cytosol | 1.4.3.16 | k141_58_41 | -
CHCOAL: 6-carboxyhexanoate-CoA ligase | ATP + CoA + Pimelate => AMP + Pimeloyl-CoA + Diphosphate | cytosol | 6.2.1.14 | - | -
DB4PS: 3,4-Dihydroxy-2-butanone-4-phosphate synthase | D-Ribulose 5-phosphate => 3,4-dihydroxy-2-butanone 4-phosphate + Formate | cytosol | 4.1.99.12 | k141_3_173 | -
RBFSa: Riboflavin synthase | 4-(1-D-Ribitylamino)-5-aminouracil + 3,4-dihydroxy-2-butanone 4-phosphate => 6,7-Dimethyl-8-(1-D-ribityl)lumazine + 2 H2O + Phosphate | cytosol | 2.5.1.78, 2.5.1.9 | k141_111_107 or k141_3_172 or (k141_111_107 and k141_3_172) | -
RBFSb: Riboflavin synthase | 2 6,7-Dimethyl-8-(1-D-ribityl)lumazine => 4-(1-D-Ribitylamino)-5-aminouracil + Riboflavin C17H20N4O6 | cytosol | 2.5.1.9 | k141_111_107 or k141_3_172 or (k141_111_107 and k141_3_172) | -
FLVR: Flavin reductase | H+ + NADPH + Riboflavin C17H20N4O6 => NADP+ + Reduced riboflavin | cytosol | 1.5.1.30, 1.5.1.41 | k141_111_288 or (k141_37_38 and k141_94_82) | -
RBFK: Riboflavin kinase | ATP + Riboflavin C17H20N4O6 => ADP + FMN C17H19N4O9P + H+ | cytosol | 2.7.1.26 | k141_37_178 | -
FMNAT: FMN adenylyltransferase | ATP + FMN C17H19N4O9P + H+ => FAD + Diphosphate | cytosol | 2.7.7.2 | k141_37_178 or k141_3_165 | -
FMNRx: FMN reductase | FMN C17H19N4O9P + H+ + NADH => Reduced FMN + NAD+ | cytosol | 1.5.1.-, 1.5.1.36, 1.5.1.39, 1.5.1.41, 1.5.1.42 | k141_98_220 | -
FMNRx2: FMN reductase | FMN C17H19N4O9P + H+ + NADPH => Reduced FMN + NADP+ | cytosol | 1.5.1.-, 1.5.1.38, 1.5.1.39 | k141_111_288 or (k141_37_38 and k141_94_82) | -
E4PD: Erythrose 4-phosphate dehydrogenase | D-Erythrose 4-phosphate + H2O + NAD+ <=> 4-Phospho-D-erythronate + 2 H+ + NADH | cytosol | 1.2.1.72 | k141_94_4 | -
PERD: Erythronate 4-phosphate (4per) dehydrogenase | 4-Phospho-D-erythronate + NAD+ <=> H+ + NADH + 2-Oxo-3-hydroxy-4-phosphobutanoate | cytosol | 1.1.1.290 | k141_37_134 | -
FADRx2: FAD reductase | FAD + H+ + NADPH => FADH2 + NADP+ | cytosol | 1.5.1.30, 1.5.1.45 | k141_37_38 and k141_94_82 | -
GDPDPK: GDP diphosphokinase | ATP + GDP => AMP + H+ + Guanosine 3',5'-bis(diphosphate) | cytosol | 2.7.6.5 | - | -
PPGPPDP: Guanosine-3',5'-bis(diphosphate) 3'-diphosphatase | H2O + Guanosine 3',5'-bis(diphosphate) => GDP + Diphosphate | cytosol | 3.1.7.2 | k141_3_19 | -
GDPTPDP: Guanosine 3'-diphosphate 5'-triphosphate 3'-diphosphatase | Guanosine 3'-diphosphate 5'-triphosphate + H2O => GTP + Diphosphate | cytosol | 3.1.7.2 | k141_3_19 | -
GTHOr: Glutathione oxidoreductase | Oxidized glutathione + H+ + NADPH <=> 2 Reduced glutathione + NADP+ | cytosol | 1.8.1.7 | - | -
GTHRDHpp: Glutathione hydralase (periplasmic) | Reduced glutathione + H2O => Cys Gly + L-Glutamate | periplasm | 3.4.19.13 | - | -
GTPCI: GTP cyclohydrolase I | GTP + H2O => 2-Amino-4-hydroxy-6-(erythro-1,2,3-trihydroxypropyl)dihydropteridine triphosphate + Formate + H+ | cytosol | 3.5.4.16 | k141_40_97 | -
DNTPPA: Dihydroneopterin triphosphate pyrophosphatase | 2-Amino-4-hydroxy-6-(erythro-1,2,3-trihydroxypropyl)dihydropteridine triphosphate + H2O => Dihydroneopterin monophosphate + H+ + Diphosphate | cytosol | 3.6.1.67 | k141_101_40 or k141_111_15 or k141_32_106 or k141_40_104 or k141_98_284 | -
DNMPPA: Dihydroneopterin monophosphate dephosphorylase | Dihydroneopterin monophosphate + H2O => Dihydroneopterin + Phosphate | cytosol | 3.6.1.- | k141_101_40 or k141_111_15 or k141_32_106 or k141_98_284 | -
DHNPA2r: Dihydroneopterin aldolase reversible | Dihydroneopterin <=> 6-hydroxymethyl dihydropterin + Glycolaldehyde | cytosol | 4.1.2.25 | - | -
HPPK2: 6-hydroxymethyl-dihydropterin pyrophosphokinase | 6-hydroxymethyl dihydropterin + ATP => 6-hydroxymethyl-dihydropterin pyrophosphate + AMP + H+ | cytosol | 2.7.6.3 | - | -
GTPCII2: GTP cyclohydrolase II (25drapp) | GTP + 3 H2O => 2,5-Diamino-6-(ribosylamino)-4-(3H)-pyrimidinone 5'-phosphate + Formate + 2 H+ + Diphosphate | cytosol | 3.5.4.25 | k141_3_173 | -
DHPPDA2: Diaminohydroxyphosphoribosylaminopryrimidine deaminase (25drapp) | 2,5-Diamino-6-(ribosylamino)-4-(3H)-pyrimidinone 5'-phosphate + H2O + H+ => 5-Amino-6-(5'-phosphoribosylamino)uracil + Ammonium | cytosol | 3.5.4.26 | k141_37_244 | -
APRAUR: 5-amino-6-(5-phosphoribosylamino)uracil reductase | 5-Amino-6-(5'-phosphoribosylamino)uracil + H+ + NADPH => 5-Amino-6-(5'-phosphoribitylamino)uracil + NADP+ | cytosol | 1.1.1.193 | k141_37_244 or k141_58_56 | -
PMDPHT: Pyrimidine phosphatase | 5-Amino-6-(5'-phosphoribitylamino)uracil + H2O => 4-(1-D-Ribitylamino)-5-aminouracil + Phosphate | cytosol | 3.1.3.-, 3.1.3.104 | k141_111_107 or k141_111_178 | -
HETZK: Hydroxyethylthiazole kinase | 4-Methyl-5-(2-hydroxyethyl)-thiazole + ATP => 4-Methyl-5-(2-phosphoethyl)-thiazole + ADP + H+ | cytosol | 2.7.1.50 | k141_58_80 or k141_98_278 or k141_98_279 | -
HMPK1: Hydroxymethylpyrimidine kinase (ATP) | 4-Amino-5-hydroxymethyl-2-methylpyrimidine + ATP => 4-Amino-2-methyl-5-phosphomethylpyrimidine + ADP + H+ | cytosol | 2.7.1.49 | k141_101_45 or k141_98_278 | -
ICHORS: Isochorismate synthase | Chorismate <=> Isochorismate | cytosol | 5.4.4.2 | k141_98_143 or k141_98_378 | -
ICHORT: Isochorismatase | H2O + Isochorismate => 2,3-Dihydro-2,3-dihydroxybenzoate + Pyruvate | cytosol | 3.3.2.1 | - | -
DHBD: 2,3-dihydro-2,3-dihydroxybenzoate dehydrogenase | 2,3-Dihydro-2,3-dihydroxybenzoate + NAD+ <=> 2,3-Dihydroxybenzoate + H+ + NADH | cytosol | 1.3.1.28 | k141_107_57 | -
LTHRK: L threonine kinase | ATP + L-Threonine => ADP + H+ + L-Threonine O-3-phosphate | cytosol | 2.7.1.177 | k141_37_7 or k141_40_84 | -
THRPDC: L threonine phosphate decarboxylase | H+ + L-Threonine O-3-phosphate => D-1-Aminopropan-2-ol O-phosphate + CO2 | cytosol | 4.1.1.81 | k141_111_43 or k141_98_24 | -
MOHMT: 3-methyl-2-oxobutanoate hydroxymethyltransferase | 3-Methyl-2-oxobutanoate + H2O + 5,10-Methylenetetrahydrofolate => 2-Dehydropantoate + 5,6,7,8-Tetrahydrofolate | cytosol | 2.1.2.11 | k141_101_75 | -
DPR: 2-dehydropantoate 2-reductase | 2-Dehydropantoate + H+ + NADPH => NADP+ + (R)-Pantoate | cytosol | 1.1.1.169 | k141_26_36 or k141_98_131 | -
NADDP: NAD diphosphatase | H2O + NAD+ => AMP + 2 H+ + NMN | cytosol | 3.6.1.22, 3.6.1.9 | k141_40_80 or k141_99_42 | -
NMNAT: Nicotinamide-nucleotide adenylyltransferase | ATP + H+ + NMN => NAD+ + Diphosphate | cytosol | 2.7.7.1, 2.7.7.18 | k141_3_203 | -
NMNDA: Nicotinamide-nucleotide amidase | H2O + NMN => Ammonium + Nicotinate D-ribonucleotide | cytosol | 3.5.1.42 | k141_3_165 | -
NADK: NAD kinase | ATP + NAD+ => ADP + H+ + NADP+ | cytosol | 2.7.1.23 | k141_32_56 | -
NADN: NAD nucleosidase | H2O + NAD+ => ADPribose + H+ + Nicotinamide | cytosol | 3.2.2.5, 3.2.2.6, 3.5.1.- | - | -
NADS1: NAD synthase (nh3) | ATP + Deamino-NAD+ + Ammonium => AMP + H+ + NAD+ + Diphosphate | cytosol | 6.3.1.5, 6.3.5.1 | k141_37_31 or k141_98_397 | -
TMK: Thiamine kinase | ATP + Thiamin => ADP + H+ + Thiamin monophosphate | cytosol | 2.7.1.89 | k141_98_156 | -
TYRL: Tyrosine lyase | S-Adenosyl-L-methionine + NADPH + L-Tyrosine => P-Cresol + 5'-Deoxyadenosine + Dehydroglycine + H+ + L-Methionine + NADP+ | cytosol | 4.1.99.19 | k141_37_145 | -

Genes: k141_111_178, k141_37_152, k141_98_219, k141_111_197, k141_111_196, k141_111_48, k141_111_94, k141_3_100, k141_40_12, k141_98_115, k141_40_81, k141_94_28, k141_37_244, k141_58_56, k141_37_177, k141_3_222, k141_58_41, k141_3_101, k141_26_55, k141_98_386, k141_3_173, k141_3_196, k141_107_57, k141_94_32, k141_94_35, k141_98_294, k141_98_295, k141_32_62, k141_111_232, k141_3_243, k141_111_128, k141_48_21, k141_101_67, k141_111_78, k141_101_40, k141_111_15, k141_32_106, k141_98_284, k141_40_104, k141_26_36, k141_98_131, k141_98_13, k141_3_267, k141_94_4, k141_37_38, k141_94_82, k141_111_288, k141_37_178, k141_3_165, k141_98_220, k141_3_178, k141_3_19, k141_40_95, k141_3_174, k141_98_160, k141_26_53, k141_40_97, k141_58_80, k141_98_278, k141_98_279, k141_40_94, k141_101_45, k141_98_143, k141_98_378, k141_37_7, k141_40_84, k141_94_33, k141_48_42, k141_40_37, k141_101_75, k141_40_80, k141_99_42, k141_32_56, k141_37_31, k141_98_397, k141_3_203, k141_48_22, k141_37_132, k141_3_191, k141_48_23, k141_111_249, k141_26_67, k141_37_134, k141_111_107, k141_32_6, k141_98_7, k141_3_122, k141_3_132, k141_40_7, k141_98_14, k141_98_22, k141_109_2, k141_3_172, k141_32_87, k141_99_13, k141_32_22, k141_111_43, k141_98_24, k141_37_10, k141_37_145, k141_3_70, k141_101_15, k141_98_156